Path2Models BMID000000140516: Peptidoglycan biosynthesis
Organism: Cellvibrio gilvus (strain ATCC 13127 / NRRL B-14078)
12 reactions and 10 genes.
The model assigns no subsystems; reactions are grouped by the KEGG pathway of their KEGG reaction, so a group may be only a fragment of its pathway. Arrows are two-way because the pipeline did not curate directions.

1. UDP-N-acetylmuramoyl-L-alanyl-D-glutamyl-meso-2,6-diaminoheptanedioate:D-alanyl-D-alanine ligase(ADP-forming), EC 6.3.2.10, 6.3.2.15
   H(+) + UDP-N-acetylmuramoyl-L-alanyl-D-glutamyl-6-carboxy-L-lysyl-D-alanyl-D-alanine + ADP + phosphate <-> UDP-N-acetylmuramoyl-L-alanyl-D-gamma-glutamyl-meso-2,6-diaminoheptanedioate(4-) + ATP + D-alanyl-D-alanine  (intracellular)
   Genes: Celgi_1998

2. D-alanine:D-alanine ligase (ADP-forming), EC 6.3.2.4
   H(+) + D-alanyl-D-alanine + ADP + phosphate <-> 2 D-alanine zwitterion + ATP  (intracellular)
   Genes: Celgi_1154 or Celgi_3199

3. UDP-N-acetylmuramoyl-L-alanyl-D-glutamyl-L-lysine:alanyl-D-alanine ligase (ADP-forming), EC 6.3.2.10
   H(+) + ADP + UDP-N-acetyl-alpha-D-muramoyl-L-alanyl-gamma-D-glutamyl-L-lysyl-D-alanyl-D-alanine + phosphate <-> ATP + D-alanyl-D-alanine + UDP-N-acetylmuramoyl-L-alanyl-D-gamma-glutamyl-L-lysine(3-)  (intracellular)
   Genes: Celgi_1998

4. UDP-N-acetylmuramoyl-L-alanyl-D-glutamate:(L)-meso-2,6-diaminoheptanedioate gamma-ligase (ADP-forming), EC 6.3.2.13
   H(+) + UDP-N-acetylmuramoyl-L-alanyl-D-gamma-glutamyl-meso-2,6-diaminoheptanedioate(4-) + ADP + phosphate <-> ATP + meso-2,6-diaminopimelic acid dizwitterion + UDP-N-acetylmuramoyl-L-alanyl-D-glutamate(4-)  (intracellular)
   Genes: Celgi_1999

5. UDP-N-acetylmuramoyl-L-alanine:D-glutamate ligase(ADP-forming), EC 6.3.2.9
   H(+) + ADP + phosphate + UDP-N-acetylmuramoyl-L-alanyl-D-glutamate(4-) <-> UDP-N-acetylmuramoyl-L-alaninate(3-) + ATP + D-glutamate  (intracellular)
   Genes: Celgi_1996

6. UDP-N-acetylmuramate:L-alanine ligase (ADP-forming), EC 6.3.2.8
   H(+) + UDP-N-acetylmuramoyl-L-alaninate(3-) + ADP + phosphate <-> ATP + L-alanine zwitterion + UDP-N-acetyl-alpha-D-muramate  (intracellular)
   Genes: Celgi_1994

7. UDP-N-acetylmuramate:NADP+ oxidoreductase, EC 1.1.1.158
   H(+) + NADH(2-) + UDP-N-acetyl-3-O-(1-carboxylatovinyl)-alpha-D-glucosamine <-> UDP-N-acetyl-alpha-D-muramate + NAD(+)  (intracellular)
   Genes: Celgi_0779

8. UDP-N-acetylmuramate:NADP+ oxidoreductase, EC 1.1.1.158
   H(+) + UDP-N-acetyl-3-O-(1-carboxylatovinyl)-alpha-D-glucosamine + NADPH <-> NADP(+) + UDP-N-acetyl-alpha-D-muramate  (intracellular)
   Genes: Celgi_0779

9. Phosphoenolpyruvate:UDP-N-acetyl-D-glucosamine 1-carboxyvinyl-transferase, EC 2.5.1.7
   UDP-N-acetyl-alpha-D-glucosamine(2-) + phosphoenolpyruvate <-> UDP-N-acetyl-3-O-(1-carboxylatovinyl)-alpha-D-glucosamine + phosphate  (intracellular)
   Genes: Celgi_1150

10. undecaprenyl-diphosphate phosphohydrolase, EC 3.6.1.27
   H2O + Undecaprenyl diphosphate <-> H(+) + ditrans,octacis-undecaprenyl phosphate + phosphate  (intracellular)
   Genes: Celgi_1849

11. UDPMurAc(oyl-L-Ala-D-gamma-Glu-L-Lys-D-Ala-D-Ala):undecaprenyl-phosphate phospho-N-acetylmuramoyl-pentapeptide-transferase, EC 2.7.8.13
   undecaprenyldiphosphonato-N-acetylmuramoyl-L-alanyl-D-gamma-glutamyl-L-lysyl-D-alanyl-D-alanine + UMP(2-) <-> UDP-N-acetyl-alpha-D-muramoyl-L-alanyl-gamma-D-glutamyl-L-lysyl-D-alanyl-D-alanine + ditrans,octacis-undecaprenyl phosphate  (intracellular)
   Genes: Celgi_1997

12. UDP-N-acetylmuramoyl-L-alanyl-gamma-D-glutamyl-meso-2,6-diaminopimeloyl-D-alanyl-D-alanine:undecaprenyl-phosphate phospho-N-acetylmuramoyl-pentapeptide-transferase, EC 2.7.8.13
   UDP-N-acetylmuramoyl-L-alanyl-D-glutamyl-6-carboxy-L-lysyl-D-alanyl-D-alanine + ditrans,octacis-undecaprenyl phosphate <-> N-acetylmuramoyl-L-alanyl-D-glutamyl-meso-2,6-diaminopimelyl-D-alanyl-D-alanine-diphosphoundecaprenol + UMP(2-)  (intracellular)
   Genes: Celgi_1997